One subsystem of M10_S153.asm1 (Gibbons-Lab/2023_cdiff_venturelli), a genome-scale metabolic model of an organism or community that the file does not name: 5 reactions and 13 genes.
The model file names no subsystems; reactions are grouped by the subsystem or pathway that their identifiers have in BiGG, VMH, KEGG or MetaCyc, so a group may be only a fragment of its pathway.

reaction | equation | compartment | EC | gene rule | PMID
Glutamine synthetase | ATP + L-Glutamate + Ammonium => ADP + L-Glutamine + H+ + Phosphate | cytosol | 6.3.1.2 | M10_S153_k141_15_164 | -
Glutaminase | L-Glutamine + H2O => L-Glutamate + Ammonium | cytosol | 1.4.1.13, 1.4.7.1, 3.5.1.2, 3.5.1.38, 4.3.3.6, 6.3.4.2, 6.3.5.2, 6.3.5.4, 6.3.5.5 | M10_S153_k141_18_116 or M10_S153_k141_30_44 or M10_S153_k141_55_34 or M10_S153_k141_5_1 or M10_S153_k141_5_2 or M10_S153_k141_64_45 or M10_S153_k141_75_1 or M10_S153_k141_75_2 or M10_S153_k141_83_95 | -
Glutamate dehydrogenase  NAD | L-Glutamate + H2O + NAD+ <=> 2-Oxoglutarate + H+ + NADH + Ammonium | cytosol | 1.4.1.2, 1.4.1.3, 1.4.1.4 | M10_S153_k141_83_113 | -
Glutamate synthase  NADH2 | 2-Oxoglutarate + L-Glutamine + H+ + NADH => 2 L-Glutamate + NAD+ | cytosol | 1.4.1.14 | M10_S153_k141_15_168 or M10_S153_k141_18_116 or M10_S153_k141_48_204 | -
Glutamate synthase (NADPH) | 2-Oxoglutarate + L-Glutamine + H+ + NADPH => 2 L-Glutamate + NADP+ | cytosol | 1.4.1.13 | M10_S153_k141_15_168 or M10_S153_k141_18_116 or M10_S153_k141_48_204 | -

Subsystem: Glutamate metabolism